873533.3 (emmamglass/ProbioticsAndWomensHealth): Fluorobenzoate degradation
Organism: Hoylesella oralis ATCC 33269
3 reactions and 4 genes.
The model file names no subsystems; reactions are grouped by the subsystem or pathway that their identifiers have in BiGG, VMH, KEGG or MetaCyc, so a group may be only a fragment of its pathway.
The model names genes by KEGG entries, such as dpg:DESPIGER_0862. These are probably homologs, not this organism's own genes.

reaction | equation | compartment | EC | gene rule | PMID
rxn07908_c: 5-fluoromuconolactone lactonohydrolase | 5-Fluoromuconolactone + H2O <-> F- + 2 H+ + Maleylacetate | cytosol | 3.1.1.45 | dpg:DESPIGER_0862 or thc:TCCBUS3UF1_17280 or llu:AKJ09_01258 | -
rxn07909_c: 4-fluoromuconolactone lactonohydrolase | 4-Fluoromuconolactone + H2O <-> 2 H+ + F- + Maleylacetate | cytosol | 3.1.1.45 | dpg:DESPIGER_0862 or thc:TCCBUS3UF1_17280 or llu:AKJ09_01258 | -
rxn07904_c: 4-fluoromuconolactone lyase (decyclizing) | 4-Fluoromuconolactone -> 3-Fluoro-cis,cis-muconate + H+ | cytosol | 5.5.1.1 | rha:RHA1_ro02372 | -